One subsystem of iYali4_corr (SysBioChalmers/Yarrowia_Multifactor), a genome-scale metabolic model of Yarrowia lipolytica CLIB122: 3 reactions and 7 genes.

1. aldehyde dehydrogenase (3-aminopropanal, NAD)
   H2O[cy] + NAD[cy] + 3-aminopropanal[cy] => 2 H+_p+1[cy] + NADH[cy] + beta-alanine[cy]
   Genes: YALI0C03025g or YALI0D07942g or YALI0E00264g or YALI0F04444g

2. L-aspartate 1-carboxy-lyase (beta-alanine-forming)
   H+_p+1[cy] + L-aspartate[cy] => carbon dioxide[cy] + beta-alanine[cy]
   Genes: YALI0F08415g or YALI0C16753g

3. deoxyhypusine synthase, cytosolic/mitochondrial
   H2O[cy] + spermidine[cy] + ubiquinone-6[mi] => 4-aminobutanal[cy] + trimethylenediamine[cy] + ubiquinol-6[mi]
   Genes: YALI0B00726g

Subsystem: beta-Alanine metabolism